Pathway: RNA polymerase - Aureimonas sp. AU20
KEGG pathway aua03020
Organism: Aureimonas sp. AU20 (Prokaryotes > Bacteria > Alphaproteobacteria > Aureimonas)
Projected from a reference pathway through KEGG orthologs, so not all of it need apply to this organism.
Class: Genetic Information Processing > Transcription

[Genes]
- rpoB (M673_13690): DNA-directed RNA polymerase subunit beta [K03043; EC 2.7.7.6]
- M673_13685: DNA-directed RNA polymerase subunit beta' [K03046; EC 2.7.7.6]
- M673_13530: DNA-directed RNA polymerase subunit alpha [K03040; EC 2.7.7.6]
- M673_13360: DNA-directed RNA polymerase subunit omega [K03060; EC 2.7.7.6]
